model_1 (rafaefarrukh/BSc_Thesis): Transport, Outer Membrane Porin
Organism: an organism or community that the file does not name
78 reactions and 2 genes.
The model file names no subsystems; reactions are grouped by the subsystem or pathway that their identifiers have in BiGG, VMH, KEGG or MetaCyc, so a group may be only a fragment of its pathway.

- 2',3'-Cyclic AMP [extracellular space] <-> 2',3'-Cyclic AMP [periplasm]. 23cAMP transport via diffusion (extracellular to periplasm), no gene assigned.
- 2',3'-Cyclic CMP [extracellular space] <-> 2',3'-Cyclic CMP [periplasm]. 23cCMP transport via diffusion (extracellular to periplasm), no gene assigned.
- 2',3'-Cyclic GMP [extracellular space] <-> 2',3'-Cyclic GMP [periplasm]. 23cGMP transport via diffusion (extracellular to periplasm), no gene assigned.
- 2',3'-Cyclic UMP [extracellular space] <-> 2',3'-Cyclic UMP [periplasm]. 23cUMP transport via diffusion (extracellular to periplasm), no gene assigned.
- Acetoacetate [extracellular space] <-> Acetoacetate [periplasm]. Acetoacetate transport via diffusion (extracellular to periplasm), no gene assigned.
- N-Acetyl-D-glucosamine [extracellular space] <-> N-Acetyl-D-glucosamine [periplasm]. N-Acetyl-D-glucosamine transport via diffusion (extracellular to periplasm), no gene assigned.
- Cis-Aconitate [extracellular space] <-> Cis-Aconitate [periplasm]. Cisaconitat transport via diffusion extracellular to periplasm, no gene assigned.
- Acetate [extracellular space] <-> Acetate [periplasm]. Acetate transport via diffusion (extracellular to periplasm), encoded by BHNFPM_00649.
- 2-Aminoethylphosphonate [extracellular space] <-> 2-Aminoethylphosphonate [periplasm]. AEP transport via diffusion extracellular to periplasm, no gene assigned.
- Agmatine [extracellular space] <-> Agmatine [periplasm]. Agmatine transport via diffusion (extracellular to periplasm), no gene assigned.
- L-Alanine [extracellular space] <-> L-Alanine [periplasm]. L-alanine transport via diffusion (extracellular to periplasm), no gene assigned.
- Beta-Alanine [extracellular space] <-> Beta-Alanine [periplasm]. Beta-alanine transport via diffusion (extracellular to periplasm), no gene assigned.
- Butanesulfonate [extracellular space] <-> Butanesulfonate [periplasm]. Butanesulfonate transport via diffusion (extracellular to periplasm), encoded by BHNFPM_00649.
- Butyrate (n-C4:0) [extracellular space] <-> Butyrate (n-C4:0) [periplasm]. Butyrate transport via diffusion (extracellular to periplasm), encoded by BHNFPM_00649.
- Calcium [extracellular space] <-> Calcium [periplasm]. Calcium (Ca+2) transport via diffusion (extracellular to periplasm) (EC 3.6.3.8), encoded by BHNFPM_00649.
- Cadmium [extracellular space] <-> Cadmium [periplasm]. Cadmium (Cd+2) transport via diffusion (extracellular to periplasm), encoded by BHNFPM_00649.
- Chloride [extracellular space] <-> Chloride [periplasm]. Chloride (Cl-1) transport via diffusion (extracellular to periplasm), encoded by BHNFPM_00649.
- CO2 [extracellular space] <-> CO2 [periplasm]. CO2 transport via diffusion (extracellular to periplasm), encoded by BHNFPM_00649 (can also be spontaneous).
- Co2+ [extracellular space] <-> Co2+ [periplasm]. Cobalt (Co+2) transport via diffusion (extracellular to periplasm), encoded by BHNFPM_00649.
- Copper [extracellular space] <-> Copper [periplasm]. Copper (Cu+2) transport via diffusion (extracellular to periplasm), encoded by BHNFPM_00649.
- Cytidine [extracellular space] <-> Cytidine [periplasm]. Cytidine transport via diffusion (extracellular to periplasm), no gene assigned.
- Decanoate (n-C10:0) [extracellular space] <-> Decanoate (n-C10:0) [periplasm]. Decanoate transport via diffusion (extracellular to periplasm), no gene assigned.
- D-Serine [extracellular space] <-> D-Serine [periplasm]. D-serine transport via diffusion (extracellular to periplasm), no gene assigned.
- Ethanesulfonate [extracellular space] <-> Ethanesulfonate [periplasm]. Ethanesulfonate transport via diffusion (extracellular to periplasm), encoded by BHNFPM_00649.
- Ethanol [extracellular space] <-> Ethanol [periplasm]. Ethanol transport via diffusion (extracellular to periplasm), encoded by BHNFPM_00649.
- Fe2+ [extracellular space] <-> Fe2+ [periplasm]. Iron (II) transport via diffusion (extracellular to periplasm), encoded by BHNFPM_00649 or BHNFPM_04457.
- Iron (Fe3+) [extracellular space] <-> Iron (Fe3+) [periplasm]. Iron (III) transport via diffusion (extracellular to periplasm), encoded by BHNFPM_00649.
- Formate [extracellular space] <-> Formate [periplasm]. Formate transport via diffusion (extracellular to periplasm), encoded by BHNFPM_00649.
- D-Galacturonate [extracellular space] <-> D-Galacturonate [periplasm]. D-galacturonate transport via diffusion (extracellular to periplasm), encoded by BHNFPM_00649.
- D-Glucuronate [extracellular space] <-> D-Glucuronate [periplasm]. D-glucuronat transport via diffusion (extracellular to periplasm), encoded by BHNFPM_00649.
- L-Glutamate [extracellular space] <-> L-Glutamate [periplasm]. L-glutamate transport via diffusion (extracellular to periplasm), no gene assigned.
- Glycine betaine [extracellular space] <-> Glycine betaine [periplasm]. Glycine betaine transport via diffusion (extracellular to periplasm), no gene assigned.
- Glycerol [extracellular space] <-> Glycerol [periplasm]. Glycerol transport via diffusion (extracellular to periplasm), encoded by BHNFPM_00649.
- Glycine [extracellular space] <-> Glycine [periplasm]. Glycine transport via diffusion (extracellular to periplasm), no gene assigned.
- H2O [extracellular space] <-> H2O [periplasm]. H2O transport via diffusion (extracellular to periplasm), encoded by BHNFPM_00649 (can also be spontaneous).
- Hydrogen [extracellular space] <-> Hydrogen [periplasm]. Hydrogen transport via diffusion (extracellular to periplasm), encoded by BHNFPM_00649.
- Mercury charged 2 [extracellular space] <-> Mercury charged 2 [periplasm]. Mercury (Hg+2) transport via diffusion (extracellular to periplasm), no gene assigned.
- Hexanoate (n-C6:0) [extracellular space] <-> Hexanoate (n-C6:0) [periplasm]. Hexanoate transport via diffusion (extracellular to periplasm), no gene assigned.
- Hypoxanthine [extracellular space] <-> Hypoxanthine [periplasm]. Hypoxanthine transport via diffusion (extracellular to periplasm), encoded by BHNFPM_00649.
- H+ [extracellular space] <-> H+ [periplasm]. Proton transport via diffusion (extracellular to periplasm), encoded by BHNFPM_00649.
- Isocitrate [extracellular space] <-> Isocitrate [periplasm]. Citrate transport via diffusion extracellular to periplasm, no gene assigned.
- L-Isoleucine [extracellular space] <-> L-Isoleucine [periplasm]. L-isoleucine transport via diffusion (extracellular to periplasm), encoded by BHNFPM_00649.
- Isethionic acid [extracellular space] <-> Isethionic acid [periplasm]. Isethionate transport via diffusion (extracellular to periplasm), encoded by BHNFPM_00649.
- Potassium [extracellular space] <-> Potassium [periplasm]. Potassium transport via diffusion (extracellular to periplasm), encoded by BHNFPM_00649.
- L-alanine-L-glutamate [extracellular space] <-> L-alanine-L-glutamate [periplasm]. L-alanyl-L-glutamate transport via diffusion (extracellular to periplasm), no gene assigned.
- L-Leucine [extracellular space] <-> L-Leucine [periplasm]. L-leucine transport via diffusion (extracellular to periplasm), encoded by BHNFPM_00649.
- L-Lysine [extracellular space] <-> L-Lysine [periplasm]. L-lysine transport via diffusion (extracellular to periplasm), encoded by BHNFPM_00649.
- D-Malate [extracellular space] <-> D-Malate [periplasm]. D-Malate transport via diffusion (extracellular to periplasm), no gene assigned.
- 2(alpha-D-Mannosyl)-D-glycerate [extracellular space] <-> 2(alpha-D-Mannosyl)-D-glycerate [periplasm]. 2-O-alpha-mannosyl-D-glycerate transport via diffusion (extracellular to periplasm), no gene assigned.
- Methanol [extracellular space] <-> Methanol [periplasm]. Methanol transport via diffusion (extracellular to periplasm), encoded by BHNFPM_00649 (can also be spontaneous).
- Magnesium [extracellular space] <-> Magnesium [periplasm]. Magnesium (Mg+2) transport via diffusion (extracellular to periplasm), encoded by BHNFPM_00649.
- S-Methyl-L-methionine [extracellular space] <-> S-Methyl-L-methionine [periplasm]. S-methyl-L-methionine transport via diffusion (extracellular to periplasm), no gene assigned.
- D-Mannitol [extracellular space] <-> D-Mannitol [periplasm]. Mannitol transport via diffusion (extracellular to periplasm), no gene assigned.
- Manganese [extracellular space] <-> Manganese [periplasm]. Manganese (Mn+2) transport via diffusion (extracellular to periplasm), encoded by BHNFPM_00649.
- Molybdate [extracellular space] <-> Molybdate [periplasm]. Molybdate transport via diffusion (extracellular to periplasm), encoded by BHNFPM_00649.
- Methanesulfonate [extracellular space] <-> Methanesulfonate [periplasm]. Methanesulfonate transport via diffusion (extracellular to periplasm), encoded by BHNFPM_00649.
- Sodium [extracellular space] <-> Sodium [periplasm]. Sodium transport via diffusion (extracellular to periplasm), encoded by BHNFPM_00649.
- Ammonium [extracellular space] <-> Ammonium [periplasm]. Ammonia transport via diffusion (extracellular to periplasm), encoded by BHNFPM_00649 (can also be spontaneous).
- Nickel [extracellular space] <-> Nickel [periplasm]. Nickel transport via diffusion (extracellular to periplasm), encoded by BHNFPM_00649.
- Nitrite [extracellular space] <-> Nitrite [periplasm]. Nitrite transport via diffusion (extracellular to periplasm), encoded by BHNFPM_00649.
- Nitrate [extracellular space] <-> Nitrate [periplasm]. Nitrate transport via diffusion (extracellular to periplasm), encoded by BHNFPM_00649.
- O2 [extracellular space] <-> O2 [periplasm]. Oxygen transport via diffusion (extracellular to periplasm), spontaneous (no gene).
- Octanoate (n-C8:0) [extracellular space] <-> Octanoate (n-C8:0) [periplasm]. Octanoate transport via diffusion (extracellular to periplasm), no gene assigned.
- Phosphate [extracellular space] <-> Phosphate [periplasm]. Phosphate transport via diffusion (extracellular to periplasm), encoded by BHNFPM_00649.
- (R)-Pantothenate [extracellular space] <-> (R)-Pantothenate [periplasm]. Pantothenate transport via diffusion (extracellular to periplasm), no gene assigned.
- Propionate (n-C3:0) [extracellular space] <-> Propionate (n-C3:0) [periplasm]. Propionate transport via diffusion, encoded by BHNFPM_00649.
- L-Prolinylglycine [extracellular space] <-> L-Prolinylglycine [periplasm]. L-Prolinylglycine transport via diffusion (extracellular to periplasm), no gene assigned.
- L-Proline [extracellular space] <-> L-Proline [periplasm]. L-proline transport via diffusion (extracellular to periplasm), no gene assigned.
- Pyruvate [extracellular space] <-> Pyruvate [periplasm]. Pyruvate transport via diffusion (extracellular to periplasm), encoded by BHNFPM_00649.
- D-Ribose [extracellular space] <-> D-Ribose [periplasm]. Ribose transport via diffusion (extracellular to periplasm), no gene assigned.
- Sulfite [extracellular space] <-> Sulfite [periplasm]. Sulfite transport via diffusion (extracellular to periplasm), encoded by BHNFPM_00649.
- Sulfate [extracellular space] <-> Sulfate [periplasm]. Sulfate transport via diffusion (extracellular to periplasm), encoded by BHNFPM_00649.
- Sulfoacetate [extracellular space] <-> Sulfoacetate [periplasm]. Sulfoaceate transport via diffusion (extracellular to periplasm), encoded by BHNFPM_00649.
- Taurine [extracellular space] <-> Taurine [periplasm]. Taurine transport via diffusion (extracellular to periplasm), encoded by BHNFPM_00649.
- Thiosulfate [extracellular space] <-> Thiosulfate [periplasm]. Thiosulfate transport via diffusion (extracellular to periplasm), encoded by BHNFPM_00649.
- L-Valine [extracellular space] <-> L-Valine [periplasm]. L-valine transport via diffusion (extracellular to periplasm), encoded by BHNFPM_00649.
- D-Xylose [extracellular space] <-> D-Xylose [periplasm]. D-xylose transport via diffusion (extracellular to periplasm), no gene assigned.
- Zinc [extracellular space] <-> Zinc [periplasm]. Zinc (Zn+2) transport via diffusion (extracellular to periplasm), encoded by BHNFPM_00649.

Genes: BHNFPM_00649, BHNFPM_04457